iHN637_CO2 (FrekMown/chemocobra): Oxidative Phosphorylation
Organism: an organism or community that the file does not name
3 reactions and 11 genes.
The model file names no subsystems; reactions are grouped by the subsystem or pathway that their identifiers have in BiGG, VMH, KEGG or MetaCyc, so a group may be only a fragment of its pathway.

reaction | equation | compartment | EC | gene rule | PMID
ATPS4r: ATP synthase (four protons for one ATP) | ADP [cytosol] + 4 H+ [extracellular space] + Phosphate [cytosol] ⇌ ATP [cytosol] + H2O [cytosol] + 3 H+ [cytosol] | several | 3.6.3.14 | (CLJU_RS01160 and CLJU_RS01165 and CLJU_RS01170) and (CLJU_RS01175 and CLJU_RS01180 and CLJU_RS01185 and CLJU_RS01190 and atpC [CLJU_RS01195]) and CLJU_RS01155 | -
CA2abc: Calcium transport via ABC system | ATP [cytosol] + Calcium [extracellular space] + H2O [cytosol] → ADP [cytosol] + Calcium [cytosol] + H+ [cytosol] + Phosphate [cytosol] | several | 3.6.3, 3.6.3.8 | - | -
TRDR: Thioredoxin reductase (NADPH) | H+ + NADPH + Oxidized thioredoxin → NADP+ + Reduced thioredoxin | cytosol | 1.6.4.5, 1.8.1.9 | CLJU_RS13735 or CLJU_RS19940 | -

Genes: CLJU_RS01160, CLJU_RS01165, CLJU_RS01170, CLJU_RS01175, CLJU_RS01180, CLJU_RS01185, CLJU_RS01190, atpC, CLJU_RS01155, CLJU_RS13735, CLJU_RS19940